One subsystem of AGORA2 Escherichia coli KTE68, a genome-scale metabolic model of Escherichia coli KTE68, version 2.01: 4 reactions and 9 genes.

reaction | equation | compartment | EC | gene rule | PMID
Diphosphomevalonate Decarboxylase, Cytosol | (R)-5-Diphosphomevalonate + ATP -> ADP + CO2 + Isopentenyl diphosphate + phosphate | cytosol | - | WP_000137657.1 | -
Isopentenyl-Diphosphate D-Isomerase | Isopentenyl diphosphate <-> Dimethylallyl diphosphate | cytosol | 5.3.3.2 | A1U9_RS06240 or WP_001192806.1 | -
(2E,6E)-farnesyl-diphosphate diphosphate-lyase(alpha-farnesene-forming) | Farnesyl diphosphate <-> alpha-Farnesene + Diphosphate | cytosol | - | A1U9_RS08920 or WP_001297933.1 | -
Mevalonate Kinase (ATP) Cytosol | ATP + (R)-mevalonate -> (R)-5-phosphonatomevalonate(3-) + ADP + H+ | cytosol | - | A1U9_RS08815 or A1U9_RS04765 or WP_001219315.1 or A1U9_RS30105 | -

Genes: WP_000137657.1, A1U9_RS08920, WP_001297933.1, A1U9_RS06240, WP_001192806.1, A1U9_RS08815, A1U9_RS04765, WP_001219315.1, A1U9_RS30105

Subsystem: Squalene and cholesterol synthesis